One subsystem of Path2Models BMID000000141508, a genome-scale metabolic model of Thermoanaerobacterium thermosaccharolyticum (strain ATCC 7956 / DSM 571 / NCIB 9385 / NCA 3814): 4 reactions and 5 genes.
The model assigns no subsystems; reactions are grouped by the KEGG pathway of their KEGG reaction, so a group may be only a fragment of its pathway. Arrows are two-way because the pipeline did not curate directions.

- CoA + acetoacetyl-CoA(4-) <-> 2 acetyl-CoA(4-) in the intracellular. Acetyl-CoA:acetyl-CoA C-acetyltransferase (EC 2.3.1.16, 2.3.1.9), encoded by TTHE_RS08230 [Tthe_1656]. KEGG R00238.
- H(+) + L-lysinium(1+) <-> CO(2) + cadaverine in the intracellular. L-lysine carboxy-lyase (cadaverine-forming) (EC 4.1.1.18), encoded by TTHE_RS00425 [Tthe_0076]. KEGG R00462.
- H(+) + NADH(2-) + acetoacetyl-CoA(4-) <-> (S)-3-hydroxybutanoyl-CoA(4-) + NAD(+) in the intracellular. (S)-3-Hydroxybutanoyl-CoA:NAD+ oxidoreductase (EC 1.1.1.157, 1.1.1.211, 1.1.1.35), encoded by TTHE_RS08235 [Tthe_1657]. KEGG R01975.
- H2O + crotonoyl-CoA(4-) <-> (S)-3-hydroxybutanoyl-CoA(4-) in the intracellular. (S)-3-Hydroxybutanoyl-CoA hydro-lyase (EC 4.2.1.-, 4.2.1.116, 4.2.1.17, 4.2.1.55), encoded by TTHE_RS08255 [Tthe_1661] or MetaCyc_GHGH_1707_MONOMER. KEGG R03026.

Subsystem: Lysine degradation